Path2Models BMID000000140682: Methane metabolism
Organism: Zygosaccharomyces rouxii (strain ATCC 2623 / CBS 732 / NBRC 1130 / NCYC 568 / NRRL Y-229)
23 reactions and 38 genes.
The model assigns no subsystems; reactions are grouped by the KEGG pathway of their KEGG reaction, so a group may be only a fragment of its pathway. Arrows are two-way because the pipeline did not curate directions.

1. D-fructose-1,6-bisphosphate D-glyceraldehyde-3-phosphate-lyase (glycerone-phosphate-forming), EC 4.1.2.13
   D-fructofuranose 1,6-bisphosphate(4-) ⇌ D-glyceraldehyde 3-phosphate + glycerone phosphate  (intracellular)
   Genes: ZYRO0E06556g
   KEGG R01068, R01070

2. ATP:glycerone phosphotransferase, EC 2.7.1.29
   H(+) + ADP + glycerone phosphate ⇌ ATP + glycerone  (intracellular)
   Genes: ZYRO0B14432g
   KEGG R01011

3. ATP:D-fructose-6-phosphate 1-phosphotransferase, EC 2.7.1.11
   H(+) + D-fructofuranose 1,6-bisphosphate(4-) + ADP ⇌ ATP + beta-D-fructofuranose 6-phosphate(2-)  (intracellular)
   Genes: ZYRO0B08140g or ZYRO0D09130g or ZYRO0B07304g
   KEGG R00756, R04779

4. D-Fructose-1,6-bisphosphate 1-phosphohydrolase, EC 3.1.3.11
   H2O + D-fructofuranose 1,6-bisphosphate(4-) ⇌ beta-D-fructofuranose 6-phosphate(2-) + phosphate  (intracellular)
   Genes: ZYRO0B07304g or ZYRO0B08140g or ZYRO0D09130g
   KEGG R00762, R04780

5. Acetate:CoA ligase (AMP-forming), EC 6.2.1.1
   diphosphate(3-) + AMP + acetyl-CoA(4-) ⇌ CoA + acetate + ATP  (intracellular)
   Genes: ZYRO0C00682g or ZYRO0F14410g
   KEGG R00235

6. 3-Phosphoserine:2-oxoglutarate aminotransferase, EC 2.6.1.52
   2-oxoglutarate + O-phospho-L-serine ⇌ 3-phospho-hydroxypyruvate + L-glutamate  (intracellular)
   Genes: ZYRO0D14652g
   KEGG R04173

7. 3-Phospho-D-glycerate:NAD+ 2-oxidoreductase, EC 1.1.1.95
   H(+) + NADH(2-) + 3-phospho-hydroxypyruvate ⇌ 3-phospho-D-glycerate + NAD(+)  (intracellular)
   Genes: ZYRO0C08932g
   KEGG R01513

8. 2-Phospho-D-glycerate 2,3-phosphomutase, EC 5.4.2.1, 5.4.2.4
   3-phospho-D-glycerate ⇌ 2-phospho-D-glycerate  (intracellular)
   Genes: ZYRO0A05324g or ZYRO0A05896g or ZYRO0C10824g or ZYRO0D03652g
   KEGG R01518

9. 2-phospho-D-glycerate hydro-lyase (phosphoenolpyruvate-forming), EC 4.2.1.11
   H2O + phosphoenolpyruvate ⇌ 2-phospho-D-glycerate  (intracellular)
   Genes: ZYRO0C11814g
   KEGG R00658

10. (S)-malate:NAD+ oxidoreductase, EC 1.1.1.299, 1.1.1.37, 1.1.1.38
   H(+) + NADH(2-) + oxaloacetate ⇌ NAD(+) + (S)-malate  (intracellular)
   Genes: ZYRO0A08470g or ZYRO0C02684g or ZYRO0E00880g
   KEGG R00342

11. Formate:NAD+ oxidoreductase, EC 1.2.1.2
   formate + NAD(+) ⇌ NADH(2-) + CO(2)  (intracellular)
   Genes: ZYRO0A08206g or ZYRO0D10780g or ZYRO0G18876g
   KEGG R00519

12. pyruvate:ferredoxin 2-oxidoreductase (CoA-acetylating), EC 1.2.7.-, 1.2.7.1
   H(+) + CO(2) + reduced ferredoxin + acetyl-CoA(4-) ⇌ CoA + oxidized ferredoxin + pyruvate  (intracellular)
   Genes: ZYRO0A01144g or ZYRO0A09196g or ZYRO0C02024g or ZYRO0F03542g
   KEGG R01196

13. ATP:pyruvate,water phosphotransferase, EC 2.7.9.2
   H2O + pyruvate + ATP ⇌ 2 H(+) + AMP + phosphoenolpyruvate + phosphate  (intracellular)
   Genes: ZYRO0D04686g
   KEGG R00199

14. phosphate:oxaloacetate carboxy-lyase (adding phosphate;phosphoenolpyruvate-forming), EC 4.1.1.31
   H(+) + oxaloacetate + phosphate ⇌ CO(2) + H2O + phosphoenolpyruvate  (intracellular)
   Genes: ZYRO0B16456g
   KEGG R00345

15. S-(hydroxymethyl)glutathione dehydrogenase, EC 1.-.-.-, 1.1.1.284
   H(+) + NADH(2-) + S-formylglutathionate(1-) ⇌ S-(hydroxymethyl)glutathione(1-) + NAD(+)  (intracellular)
   Genes: ZYRO0F11704g
   KEGG R06983

16. methanol:NAD+ oxidoreductase, EC 1.1.1.244
   H(+) + NADH(2-) + formaldehyde ⇌ methanol + NAD(+)  (intracellular)
   Genes: ZYRO0B16764g or ZYRO0C17820g or ZYRO0E10318g or ZYRO0F08426g or ZYRO0G22462g
   KEGG R00605

17. Methanol:oxygen oxidereductase, EC 1.1.3.13
   hydrogen peroxide + formaldehyde ⇌ methanol + dioxygen  (intracellular)
   Genes: ZYRO0B16764g or ZYRO0C17820g or ZYRO0E10318g or ZYRO0F08426g or ZYRO0G22462g
   KEGG R00608

18. methanol:ferricytochrome-c oxidoreductase, EC 1.1.2.7
   2 H(+) + 2 ferrocytochrome c + formaldehyde ⇌ methanol + 2 ferricytochrome c  (intracellular)
   Genes: ZYRO0B16764g or ZYRO0C17820g or ZYRO0E10318g or ZYRO0F08426g or ZYRO0G22462g
   KEGG R01146

19. O-phospho-L-serine phosphohydrolase, EC 3.1.3.2, 3.1.3.26, 3.1.3.3, 3.1.3.8
   H2O + O-phospho-L-serine ⇌ L-serine + phosphate  (intracellular)
   Genes: ZYRO0F01672g
   KEGG R00582

20. L-Serine:glyoxylate aminotransferase, EC 2.6.1.45
   L-serine + glyoxylate ⇌ glycine + 3-hydroxypyruvate  (intracellular)
   Genes: ZYRO0F03124g or ZYRO0B09130g or ZYRO0F03146g
   KEGG R00588

21. 5,10-Methylenetetrahydrofolate:glycine hydroxymethyltransferase, EC 2.1.2.1
   (6R)-5,10-methylenetetrahydrofolate + H2O + glycine ⇌ L-serine + (6S)-5,6,7,8-tetrahydrofolate  (intracellular)
   Genes: ZYRO0B09130g or ZYRO0F03146g or ZYRO0A03542g
   KEGG R00945

22. 5,10-methylenetetrahydromethanopterin:glycine hydroxymethyltransferase, EC 2.1.2.-, 2.1.2.1
   H2O + glycine + 5,10-methylenetetrahydromethanopterin(3-) ⇌ L-serine + 5,6,7,8-tetrahydromethanopterin(3-)  (intracellular)
   Genes: ZYRO0B09130g or ZYRO0F03146g
   KEGG R09099

23. S-Formylglutathione hydrolase, EC 3.1.2.12
   H2O + S-formylglutathionate(1-) ⇌ H(+) + formate + glutathione  (intracellular)
   Genes: ZYRO0G20944g
   KEGG R00527